A KEGG organism pathway
Organism: Daphnia pulex (common water flea) (Eukaryotes > Animals > other Arthropods > Crustaceans) (part 8 of 11)
Projected from a reference pathway through KEGG orthologs, so not all of it need apply to this organism.

## Further reactions
* Chitin <=> Chitobiose. Chitin + H2O <=> Chitobiose + Chitin (R02334, EC 3.2.1.14). Catalysed by chitinase: DAPPUDRAFT_189897, DAPPUDRAFT_194525, DAPPUDRAFT_194610, DAPPUDRAFT_220226, DAPPUDRAFT_232075, DAPPUDRAFT_232076, DAPPUDRAFT_235148, DAPPUDRAFT_304901, DAPPUDRAFT_306550, DAPPUDRAFT_307182, DAPPUDRAFT_310112, DAPPUDRAFT_311586, DAPPUDRAFT_315266, DAPPUDRAFT_315267, DAPPUDRAFT_315478, DAPPUDRAFT_315516, DAPPUDRAFT_32131, DAPPUDRAFT_39671, DAPPUDRAFT_41889, DAPPUDRAFT_48891, DAPPUDRAFT_52405, DAPPUDRAFT_52904.
* Chitobiose <=> N-Acetyl-D-glucosamine. Chitobiose + H2O <=> 2 N-Acetyl-D-glucosamine (R00022, EC 3.2.1.52). Catalysed by hexosaminidase: DAPPUDRAFT_101206, DAPPUDRAFT_220035, DAPPUDRAFT_262096, DAPPUDRAFT_309875, DAPPUDRAFT_330050, DAPPUDRAFT_337961, DAPPUDRAFT_50325.
* Uroporphyrinogen I <=> Coproporphyrinogen I. Uroporphyrinogen I <=> Coproporphyrinogen I + 4 CO2 (R04972, EC 4.1.1.37). Catalysed by uroporphyrinogen decarboxylase: DAPPUDRAFT_299574.
* Chlorophyllide <=> Chlorophyll a. Chlorophyll a + H2O <=> Chlorophyllide + Phytol (R05618, EC 3.1.1.14). Catalysed by chlorophyllase: DAPPUDRAFT_109234, DAPPUDRAFT_307488.
* Heme <=> Biliverdin. Heme + 3 [Reduced NADPH---hemoprotein reductase] + 3 Oxygen <=> Biliverdin + CO + Fe2+ + 3 [Oxidized NADPH---hemoprotein reductase] + 3 H2O (R00311, EC 1.14.14.18). Catalysed by heme oxygenase 2: DAPPUDRAFT_222567.
* Heme <=> Cytochrome c. Cytochrome c <=> Apocytochrome c + Heme (R02480, EC 4.4.1.17). Catalysed by cytochrome c heme-lyase: DAPPUDRAFT_302793.
* Heme <=> Heme O. Heme + H2O + trans,trans-Farnesyl diphosphate <=> Heme O + Diphosphate (R07411, EC 2.5.1.141). Catalysed by heme o synthase: DAPPUDRAFT_57149.
* Heme O <=> Heme A. Heme O + H2O + 2 Acceptor <=> Heme A + 2 Reduced acceptor (R07412, EC 1.17.99.9). Catalysed by heme a synthase: DAPPUDRAFT_299821.
* L-Proline <=> Hydroxyproline. L-Proline + 2-Oxoglutarate + Oxygen <=> Hydroxyproline + Succinate + CO2 (R01252, EC 1.14.11.2). Catalysed by prolyl 4-hydroxylase: DAPPUDRAFT_106233, DAPPUDRAFT_208740, DAPPUDRAFT_22132, DAPPUDRAFT_228756, DAPPUDRAFT_308081, DAPPUDRAFT_309105, DAPPUDRAFT_309107, DAPPUDRAFT_309108, DAPPUDRAFT_309117, DAPPUDRAFT_45616.
* Hydroxyproline <=> L-1-Pyrroline-3-hydroxy-5-carboxylate. Hydroxyproline + NAD+ <=> L-1-Pyrroline-3-hydroxy-5-carboxylate + NADH + H+ (R03291, EC 1.5.1.2). Catalysed by pyrroline-5-carboxylate reductase: DAPPUDRAFT_304427, DAPPUDRAFT_65532.
* Hydroxyproline <=> L-1-Pyrroline-3-hydroxy-5-carboxylate. Hydroxyproline + NADP+ <=> L-1-Pyrroline-3-hydroxy-5-carboxylate + NADPH + H+ (R03293, EC 1.5.1.2). Catalysed by pyrroline-5-carboxylate reductase: DAPPUDRAFT_304427, DAPPUDRAFT_65532.
* Hydroxyproline <=> L-1-Pyrroline-3-hydroxy-5-carboxylate. Hydroxyproline + Quinone <=> L-1-Pyrroline-3-hydroxy-5-carboxylate + Hydroquinone (R03295, EC 1.5.5.3). Catalysed by hydroxyproline dehydrogenase: DAPPUDRAFT_204241.
* alpha-D-Ribose 1-phosphate <=> D-Ribose 5-phosphate (R01057, EC 5.4.2.2, 5.4.2.7). Catalysed by phosphoglucomutase: DAPPUDRAFT_302108; phosphoglucomutase / phosphopentomutase: DAPPUDRAFT_314497.
* UMP <=> UTP. UTP + H2O <=> UMP + Diphosphate (R00662, EC 3.6.1.9). Catalysed by ectonucleotide pyrophosphatase/phosphodiesterase family member 1/3: DAPPUDRAFT_268179, DAPPUDRAFT_300064.
* UMP <=> Uridine. UMP + H2O <=> Uridine + Orthophosphate (R00963, EC 3.1.3.5). Catalysed by 5'-nucleotidase: DAPPUDRAFT_216771, DAPPUDRAFT_303304, DAPPUDRAFT_304700; 5'-nucleotidase: DAPPUDRAFT_221707, DAPPUDRAFT_311578, DAPPUDRAFT_42388.
* UMP <=> Uridine. UTP + Uridine <=> UDP + UMP (R00967). Catalysed by uridine kinase: DAPPUDRAFT_301442, DAPPUDRAFT_331518.
* UMP <=> Uridine. GTP + Uridine <=> GDP + UMP (R00968, EC 2.7.1.48). Catalysed by uridine kinase: DAPPUDRAFT_301442, DAPPUDRAFT_331518.
* UMP <=> Uridine. ITP + Uridine <=> IDP + UMP (R00970). Catalysed by uridine kinase: DAPPUDRAFT_301442, DAPPUDRAFT_331518.
* UMP <=> Uridine. dGTP + Uridine <=> dGDP + UMP (R01880). Catalysed by uridine kinase: DAPPUDRAFT_301442, DAPPUDRAFT_331518.
* UMP <=> Uridine. dTTP + Uridine <=> dTDP + UMP (R02097). Catalysed by uridine kinase: DAPPUDRAFT_301442, DAPPUDRAFT_331518.
* UMP <=> Uridine. dCTP + Uridine <=> dCDP + UMP (R02327). Catalysed by uridine kinase: DAPPUDRAFT_301442, DAPPUDRAFT_331518.
* UMP <=> Uridine. dUTP + Uridine <=> dUDP + UMP (R02332). Catalysed by uridine kinase: DAPPUDRAFT_301442, DAPPUDRAFT_331518.
* Riboflavin <=> FMN. FMN + H2O <=> Riboflavin + Orthophosphate (R00548, EC 3.1.3.2). Catalysed by low molecular weight phosphotyrosine protein phosphatase: DAPPUDRAFT_188255; lysosomal acid phosphatase: DAPPUDRAFT_251804, DAPPUDRAFT_56978.
* FAD <=> FMN. FAD + H2O <=> AMP + FMN (R00160, EC 3.6.1.9). Catalysed by ectonucleotide pyrophosphatase/phosphodiesterase family member 1/3: DAPPUDRAFT_268179, DAPPUDRAFT_300064.
* Thiamin diphosphate <=> Thiamin triphosphate. Thiamin diphosphate + ADP <=> Thiamin triphosphate + AMP (R11319, EC 2.7.4.3). Catalysed by adenylate kinase: DAPPUDRAFT_307177, DAPPUDRAFT_317306.
* 1-Phosphatidyl-D-myo-inositol <=> Inositol 1-phosphate. 1-Phosphatidyl-D-myo-inositol + H2O <=> Inositol 1-phosphate + 1,2-Diacyl-sn-glycerol (R03332, EC 3.1.4.11). Catalysed by phosphatidylinositol phospholipase C, gamma-1: DAPPUDRAFT_204745; phosphatidylinositol phospholipase C, delta: DAPPUDRAFT_237502, DAPPUDRAFT_313504, DAPPUDRAFT_317364, DAPPUDRAFT_54889, DAPPUDRAFT_61075, DAPPUDRAFT_67122; phosphatidylinositol phospholipase C, beta: Plcb2, Plcb1.
* Inositol 1-phosphate <=> myo-Inositol. Inositol 1-phosphate + H2O <=> myo-Inositol + Orthophosphate (R01185, EC 3.1.3.25). Catalysed by myo-inositol-1(or 4)-monophosphatase: DAPPUDRAFT_303388, DAPPUDRAFT_307575.
* myo-Inositol + CDP-diacylglycerol <=> 1-Phosphatidyl-D-myo-inositol. CDP-diacylglycerol + myo-Inositol <=> CMP + 1-Phosphatidyl-D-myo-inositol (R01802, EC 2.7.8.11). Catalysed by CDP-diacylglycerol--inositol 3-phosphatidyltransferase: DAPPUDRAFT_305782.
* 1-Phosphatidyl-D-myo-inositol <=> 1-Phosphatidyl-1D-myo-inositol 3-phosphate. ATP + 1-Phosphatidyl-D-myo-inositol <=> ADP + 1-Phosphatidyl-1D-myo-inositol 3-phosphate (R03362, EC 2.7.1.137, 2.7.1.154). Catalysed by phosphatidylinositol 3-kinase: DAPPUDRAFT_188071; phosphatidylinositol-4-phosphate 3-kinase: DAPPUDRAFT_303261.
* 1-Phosphatidyl-D-myo-inositol <=> 1-Phosphatidyl-1D-myo-inositol 3-phosphate. 1-Phosphatidyl-1D-myo-inositol 3-phosphate + H2O <=> 1-Phosphatidyl-D-myo-inositol + Orthophosphate (R03363, EC 3.1.3.67). Catalysed by phosphatidylinositol-3,4,5-trisphosphate 3-phosphatase and dual-specificity protein phosphatase PTEN: DAPPUDRAFT_49762.
* 1-Phosphatidyl-D-myo-inositol <=> 1-Phosphatidyl-1D-myo-inositol 4-phosphate. 1-Phosphatidyl-1D-myo-inositol 4-phosphate + H2O <=> 1-Phosphatidyl-D-myo-inositol + Orthophosphate (R11680, EC 3.1.3.-). Catalysed by phosphatidylinositol 4-phosphatase: DAPPUDRAFT_302360; phosphatidylinositol 4-phosphatase: DAPPUDRAFT_301525.
* 1-Phosphatidyl-1D-myo-inositol 4-phosphate <=> 1-Phosphatidyl-D-myo-inositol 4,5-bisphosphate. 1-Phosphatidyl-D-myo-inositol 4,5-bisphosphate + H2O <=> 1-Phosphatidyl-1D-myo-inositol 4-phosphate + Orthophosphate (R04404, EC 3.1.3.36). Catalysed by inositol polyphosphate 5-phosphatase INPP5B/F: DAPPUDRAFT_209751; inositol polyphosphate 5-phosphatase INPP5E: DAPPUDRAFT_58697; synaptojanin: DAPPUDRAFT_308625.
* 1-Phosphatidyl-1D-myo-inositol 4-phosphate <=> 1-Phosphatidyl-1D-myo-inositol 3,4-bisphosphate. ATP + 1-Phosphatidyl-1D-myo-inositol 4-phosphate <=> ADP + 1-Phosphatidyl-1D-myo-inositol 3,4-bisphosphate (R05795, EC 2.7.1.154). Catalysed by phosphatidylinositol-4-phosphate 3-kinase: DAPPUDRAFT_303261.
* (GlcN)1 (Ino(acyl)-P)1 (Man)3 (EtN)1 (P)1 <=> (GlcN)1 (Ino(acyl)-P)1 (Man)4 (EtN)1 (P)1. Dolichyl phosphate D-mannose + G00149 <=> Dolichyl phosphate + G00140 (R07129, EC 2.4.1.-). Catalysed by GPI mannosyltransferase 4: DAPPUDRAFT_47511.
* (GlcN)1 (Ino(acyl)-P)1 (Man)4 (EtN)1 (P)1 <=> (GlcN)1 (Ino(acyl)-P)1 (Man)4 (EtN)2 (P)2. Phosphatidylethanolamine + G00140 <=> 1,2-Diacyl-sn-glycerol + G00141 (R05923, EC 2.7.-.-). Catalysed by GPI ethanolamine phosphate transferase 2/3 subunit F: DAPPUDRAFT_300687; GPI ethanolamine phosphate transferase 3 subunit O: DAPPUDRAFT_95346.
* (GlcN)1 (Ino(acyl)-P)1 (Man)4 (EtN)2 (P)2 <=> (GlcN)1 (Ino(acyl)-P)1 (Man)4 (EtN)3 (P)3. Phosphatidylethanolamine + G00141 <=> 1,2-Diacyl-sn-glycerol + G00151 (R05924, EC 2.7.-.-). Catalysed by GPI ethanolamine phosphate transferase 2/3 subunit F: DAPPUDRAFT_300687; ethanolamine phosphate transferase 2 subunit G: DAPPUDRAFT_305035.
* 2-Polyprenyl-6-methoxyphenol <=> 2-Polyprenyl-6-methoxy-1,4-benzoquinone. 2-Polyprenyl-6-methoxyphenol + Oxygen <=> 2-Polyprenyl-6-methoxy-1,4-benzoquinone + H2O (R08773, EC 1.14.13.-). Catalysed by 4-hydroxy-3-polyprenylbenzoate 5-hydroxylase / 2-methoxy-6-polyprenylphenol 4-hydroxylase: DAPPUDRAFT_217996.
* 2-Polyprenyl-6-methoxy-1,4-benzoquinone <=> 2-Polyprenyl-3-methyl-6-methoxy-1,4-benzoquinone. 2-Polyprenyl-6-methoxy-1,4-benzoquinone + S-Adenosyl-L-methionine <=> 2-Polyprenyl-3-methyl-6-methoxy-1,4-benzoquinone + S-Adenosyl-L-homocysteine (R08774). Catalysed by 2-methoxy-6-polyprenyl-1,4-benzoquinol methylase: DAPPUDRAFT_326731.
* L-Homocysteine <=> L-Methionine. S-Methyl-L-methionine + L-Homocysteine <=> 2 L-Methionine (R11063, EC 2.1.1.10). Catalysed by homocysteine S-methyltransferase: DAPPUDRAFT_308201.
* UDP-glucose <=> D-Glucose 1-phosphate. UDP-glucose + H2O <=> UMP + D-Glucose 1-phosphate (R00287, EC 3.6.1.9). Catalysed by ectonucleotide pyrophosphatase/phosphodiesterase family member 1/3: DAPPUDRAFT_268179, DAPPUDRAFT_300064.
* Sucrose <=> D-Glucose + D-Fructose. Sucrose + H2O <=> D-Fructose + D-Glucose (R00801, EC 3.2.1.20). Catalysed by alpha-glucosidase: DAPPUDRAFT_314822; lysosomal alpha-glucosidase: DAPPUDRAFT_318471, DAPPUDRAFT_325909.
* alpha,alpha-Trehalose <=> D-Glucose. alpha,alpha-Trehalose + H2O <=> 2 D-Glucose (R00010, EC 3.2.1.28). Catalysed by alpha,alpha-trehalase: DAPPUDRAFT_303585, DAPPUDRAFT_308726, DAPPUDRAFT_314347.
* UDP-glucose <=> alpha,alpha'-Trehalose 6-phosphate. UDP-glucose + alpha-D-Glucose 6-phosphate <=> UDP + alpha,alpha'-Trehalose 6-phosphate (R02737, EC 2.4.1.15). Catalysed by trehalose 6-phosphate synthase: DAPPUDRAFT_117865; trehalose 6-phosphate synthase/phosphatase: DAPPUDRAFT_311504, DAPPUDRAFT_40113, DAPPUDRAFT_52079.
* alpha,alpha'-Trehalose 6-phosphate <=> alpha,alpha-Trehalose. alpha,alpha'-Trehalose 6-phosphate + H2O <=> alpha,alpha-Trehalose + Orthophosphate (R02778, EC 3.1.3.12). Catalysed by trehalose 6-phosphate synthase/phosphatase: DAPPUDRAFT_311504, DAPPUDRAFT_40113, DAPPUDRAFT_52079.
* Cellulose <=> Cellobiose. Cellulose + H2O <=> Cellulose + Cellobiose (R02886, EC 3.2.1.91). Catalysed by cellulose 1,4-beta-cellobiosidase: DAPPUDRAFT_116399, CEL7A (DAPPUDRAFT_347598).
* Cellulose <=> Cellodextrin. Cellulose + H2O <=> Cellulose + Cellodextrin (R11307, EC 3.2.1.4). Catalysed by endoglucanase: CEL9A (DAPPUDRAFT_347602), CEL9D (DAPPUDRAFT_347607), CEL9C (DAPPUDRAFT_347608), CEL9B (DAPPUDRAFT_347609).
* Cellodextrin <=> Cellobiose (R11308, EC 3.2.1.4, 3.2.1.91). Catalysed by endoglucanase: CEL9A, CEL9D, CEL9C, CEL9B; cellulose 1,4-beta-cellobiosidase: DAPPUDRAFT_116399, CEL7A.
* 1,3-beta-D-Glucan <=> D-Glucose. 1,3-beta-D-Glucan + H2O <=> D-Glucose + 1,3-beta-D-Glucan (R00308, EC 3.2.1.58). Catalysed by glucan 1,3-beta-glucosidase: EXG5 (DAPPUDRAFT_347606).
* UDP-glucuronate <=> D-Glucuronate. UDP-glucuronate + H2O <=> UDP + D-Glucuronate (R08615, EC 2.4.1.17). Catalysed by glucuronosyltransferase: DAPPUDRAFT_301113, DAPPUDRAFT_301114, DAPPUDRAFT_301445, DAPPUDRAFT_317313.
* D-Glucuronolactone <=> D-Glucarate. D-Glucuronolactone + NAD+ + 2 H2O <=> D-Glucarate + NADH + H+ (R02957, EC 1.2.1.3). Catalysed by aldehyde dehydrogenase (NAD+): DAPPUDRAFT_215225, DAPPUDRAFT_305826, DAPPUDRAFT_51170, DAPPUDRAFT_60686; aldehyde dehydrogenase family 9 member A1: DAPPUDRAFT_302871; aldehyde dehydrogenase family 7 member A1: DAPPUDRAFT_242599, DAPPUDRAFT_302712.
* L-Arabitol <=> L-Arabinose. L-Arabitol + NAD+ <=> L-Arabinose + NADH + H+ (R01758, EC 1.1.1.21). Catalysed by aldehyde reductase: DAPPUDRAFT_127555, DAPPUDRAFT_300057, DAPPUDRAFT_45302.
* L-Arabitol <=> L-Arabinose. L-Arabitol + NADP+ <=> L-Arabinose + NADPH + H+ (R01759, EC 1.1.1.21). Catalysed by aldehyde reductase: DAPPUDRAFT_127555, DAPPUDRAFT_300057, DAPPUDRAFT_45302.
* (GlcNAc)3 (Man)3 (Asn)1 <=> (GlcNAc)3 (LFuc)1 (Man)3 (Asn)1. GDP-L-fucose + G00014 <=> GDP + G10770 (R09319, EC 2.4.1.68). Catalysed by glycoprotein 6-alpha-L-fucosyltransferase: DAPPUDRAFT_300857.
* (Gal)1 (GlcNAc)3 (LFuc)1 (Man)3 (Asn)1 <=> (Gal)1 (GlcNAc)2 (LFuc)1 (Man)3 (Asn)1. G13057 + H2O <=> N-Acetyl-D-glucosamine + G13058 (R09323, EC 3.2.1.52). Catalysed by hexosaminidase: DAPPUDRAFT_198128, DAPPUDRAFT_64792.
* (Gal)1 (GlcNAc)2 (LFuc)1 (Man)3 (Asn)1 <=> (Gal)1 (GlcNAc)2 (LFuc)2 (Man)3 (Asn)1. GDP-L-fucose + G13058 <=> GDP + G13059 (R09324, EC 2.4.1.-). Catalysed by alpha-1,3-fucosyltransferase: DAPPUDRAFT_104196, DAPPUDRAFT_107642, DAPPUDRAFT_111600, DAPPUDRAFT_13230, DAPPUDRAFT_13713, DAPPUDRAFT_15329, DAPPUDRAFT_19438, DAPPUDRAFT_219820, DAPPUDRAFT_227431, DAPPUDRAFT_25363, DAPPUDRAFT_253741, DAPPUDRAFT_25935, DAPPUDRAFT_260055, DAPPUDRAFT_260935, DAPPUDRAFT_266638, DAPPUDRAFT_268275, DAPPUDRAFT_272135, DAPPUDRAFT_302400, DAPPUDRAFT_302457, DAPPUDRAFT_302634, DAPPUDRAFT_308012, DAPPUDRAFT_315506, DAPPUDRAFT_315514, DAPPUDRAFT_316372, DAPPUDRAFT_316572, DAPPUDRAFT_316587, DAPPUDRAFT_318584, DAPPUDRAFT_319378, DAPPUDRAFT_328684, DAPPUDRAFT_331784, DAPPUDRAFT_336888, DAPPUDRAFT_3750, DAPPUDRAFT_4136, DAPPUDRAFT_4141, DAPPUDRAFT_52155, DAPPUDRAFT_53630, DAPPUDRAFT_56240, DAPPUDRAFT_58316, DAPPUDRAFT_60056, DAPPUDRAFT_61832, DAPPUDRAFT_63087, DAPPUDRAFT_64359, DAPPUDRAFT_65379, DAPPUDRAFT_66309, DAPPUDRAFT_66315, DAPPUDRAFT_67044, DAPPUDRAFT_67045, DAPPUDRAFT_68594.
* Indole-3-acetaldehyde <=> Indole-3-acetate. Indole-3-acetaldehyde + NAD+ + H2O <=> Indole-3-acetate + NADH + H+ (R02678, EC 1.2.1.3). Catalysed by aldehyde dehydrogenase (NAD+): DAPPUDRAFT_215225, DAPPUDRAFT_305826, DAPPUDRAFT_51170, DAPPUDRAFT_60686; aldehyde dehydrogenase family 9 member A1: DAPPUDRAFT_302871; aldehyde dehydrogenase family 7 member A1: DAPPUDRAFT_242599, DAPPUDRAFT_302712.
* L-Formylkynurenine <=> Formylanthranilate. L-Formylkynurenine + H2O <=> Formylanthranilate + L-Alanine (R03936, EC 3.7.1.3). Catalysed by kynureninase: DAPPUDRAFT_310889.
* Formylanthranilate <=> Anthranilate. Formylanthranilate + H2O <=> Formate + Anthranilate (R00988, EC 3.5.1.9). Catalysed by arylformamidase: DAPPUDRAFT_315847.
* Anthranilate <=> L-Kynurenine. L-Kynurenine + H2O <=> Anthranilate + L-Alanine (R00987, EC 3.7.1.3). Catalysed by kynureninase: DAPPUDRAFT_310889.
* L-Kynurenine <=> 4-(2-Aminophenyl)-2,4-dioxobutanoate. L-Kynurenine + 2-Oxoglutarate <=> 4-(2-Aminophenyl)-2,4-dioxobutanoate + L-Glutamate (R01956, EC 2.6.1.7). Catalysed by kynurenine---oxoglutarate transaminase / cysteine-S-conjugate beta-lyase / glutamine---phenylpyruvate transaminase: DAPPUDRAFT_211037, DAPPUDRAFT_317235; kynurenine/2-aminoadipate aminotransferase: DAPPUDRAFT_299942.
* 3-Hydroxyanthranilate <=> Cinnavalininate. 2 3-Hydroxyanthranilate + 4 Oxygen <=> Cinnavalininate + 2 Superoxide + 2 Hydrogen peroxide + 2 H+ (R02670, EC 1.11.1.6). Catalysed by catalase: DAPPUDRAFT_308727.
* Nicotinate D-ribonucleotide <=> Nicotinate. Nicotinate D-ribonucleotide + Diphosphate + ADP + Orthophosphate <=> Nicotinate + 5-Phospho-alpha-D-ribose 1-diphosphate + ATP + H2O + H+ (R01724, EC 6.3.4.21). Catalysed by nicotinate phosphoribosyltransferase: DAPPUDRAFT_322483.
* Nicotinamide <=> 1-Methylnicotinamide. S-Adenosyl-L-methionine + Nicotinamide + H+ <=> S-Adenosyl-L-homocysteine + 1-Methylnicotinamide (R01269, EC 2.1.1.1). Catalysed by nicotinamide N-methyltransferase: DAPPUDRAFT_236398, DAPPUDRAFT_313127.
* Nicotinate D-ribonucleotide <=> Deamino-NAD+. Deamino-NAD+ + H2O <=> AMP + Nicotinate D-ribonucleotide (R03004, EC 3.6.1.22, 3.6.1.9). Catalysed by ectonucleotide pyrophosphatase/phosphodiesterase family member 1/3: DAPPUDRAFT_268179, DAPPUDRAFT_300064; NAD+ diphosphatase: DAPPUDRAFT_237361.
* Nicotinate D-ribonucleotide <=> Nicotinate D-ribonucleoside. Nicotinate D-ribonucleotide + H2O <=> Nicotinate D-ribonucleoside + Orthophosphate (R03346, EC 3.1.3.5). Catalysed by 5'-nucleotidase: DAPPUDRAFT_216771, DAPPUDRAFT_303304, DAPPUDRAFT_304700; 5'-nucleotidase: DAPPUDRAFT_221707, DAPPUDRAFT_311578, DAPPUDRAFT_42388.
* Nicotinate D-ribonucleoside <=> Nicotinate. Nicotinate D-ribonucleoside + Orthophosphate <=> Nicotinate + alpha-D-Ribose 1-phosphate + H+ (R02295, EC 2.4.2.1). Catalysed by purine-nucleoside phosphorylase: DAPPUDRAFT_306029.
* Nicotinate D-ribonucleotide <=> Nicotinate D-ribonucleoside. Nicotinate D-ribonucleotide + ADP <=> Nicotinate D-ribonucleoside + ATP (R03347, EC 2.7.1.173). Catalysed by nicotinamide/nicotinate riboside kinase: DAPPUDRAFT_300973.
* NAD+ <=> Nicotinamide. NAD+ + H2O <=> Nicotinamide + ADP-ribose (R00102, EC 3.2.2.6). Catalysed by NAD(+) hydrolase SARM1: DAPPUDRAFT_47049.
* NAD+ <=> NADP+. ATP + NAD+ <=> ADP + NADP+ (R00104, EC 2.7.1.23). Catalysed by NAD+ kinase: DAPPUDRAFT_187852, DAPPUDRAFT_318645.
* NAD+ <=> Nicotinamide. NAD+ + Histone N6-acetyl-L-lysine + H2O <=> Nicotinamide + Histone-L-lysine + O-Acetyl-ADP-ribose + H+ (R10633, EC 2.3.1.286). Catalysed by NAD-dependent protein deacetylase sirtuin 1: SIR2 (DAPPUDRAFT_290541); NAD-dependent protein deacetylase sirtuin 2: DAPPUDRAFT_307576; NAD-dependent protein deacetylase/lipoamidase sirtuin 4: DAPPUDRAFT_223174; NAD-dependent protein deacetylase sirtuin 5: DAPPUDRAFT_195469; NAD-dependent protein deacetylase sirtuin 6: DAPPUDRAFT_324354.
* NAD+ <=> Nicotinamide. NAD+ + Protein N6-acetyl-L-lysine + H2O <=> Nicotinamide + Protein lysine + O-Acetyl-ADP-ribose + H+ (R10634, EC 2.3.1.286). Catalysed by NAD-dependent protein deacetylase sirtuin 1: SIR2; NAD-dependent protein deacetylase sirtuin 2: DAPPUDRAFT_307576; NAD-dependent protein deacetylase/lipoamidase sirtuin 4: DAPPUDRAFT_223174; NAD-dependent protein deacetylase sirtuin 5: DAPPUDRAFT_195469; NAD-dependent protein deacetylase sirtuin 6: DAPPUDRAFT_324354.
* NAD+ <=> NADP+. NADPH + NAD+ + H+ <=> NADP+ + NADH + H+ (R13176, EC 7.1.1.1). Catalysed by proton-translocating NAD(P)+ transhydrogenase: DAPPUDRAFT_315656.
* dGDP <=> dGTP. dGTP + Pyruvate <=> dGDP + Phosphoenolpyruvate (R01858, EC 2.7.1.40). Catalysed by pyruvate kinase: DAPPUDRAFT_334106.
* dGDP <=> dGMP. ATP + dGMP <=> ADP + dGDP (R02090, EC 2.7.4.8). Catalysed by guanylate kinase: DAPPUDRAFT_231676.
* dCDP <=> dCMP. ATP + dCMP <=> ADP + dCDP (R01665, EC 2.7.4.14). Catalysed by UMP-CMP kinase: DAPPUDRAFT_230557.
* Links Enzyme N6-(lipoyl)lysine + 4-Methyl-2-oxopentanoate and [Dihydrolipoyllysine-residue (2-methylpropanoyl)transferase] S-(3-methylbutanoyl)dihydrolipoyllysine. 4-Methyl-2-oxopentanoate + Enzyme N6-(lipoyl)lysine <=> [Dihydrolipoyllysine-residue (2-methylpropanoyl)transferase] S-(3-methylbutanoyl)dihydrolipoyllysine + CO2 (R01702, EC 1.2.4.4). Catalysed by 2-oxoisovalerate dehydrogenase E1 component subunit alpha: DAPPUDRAFT_301077; 2-oxoisovalerate dehydrogenase E1 component subunit beta: DAPPUDRAFT_300984.
* L-Arginine <=> N(omega)-Hydroxyarginine. L-Arginine + Oxygen + NADPH + H+ <=> N(omega)-Hydroxyarginine + NADP+ + H2O (R00558, EC 1.14.13.39). Catalysed by nitric-oxide synthase, brain: DAPPUDRAFT_314346, DAPPUDRAFT_49977.
* N(omega)-Hydroxyarginine <=> Nitric oxide. NADPH + 2 N(omega)-Hydroxyarginine + 2 Oxygen + H+ <=> NADP+ + 2 Nitric oxide + 2 L-Citrulline + 2 H2O (R00111, EC 1.14.13.39). Catalysed by nitric-oxide synthase, brain: DAPPUDRAFT_314346, DAPPUDRAFT_49977.
* 4-Aminobutanoate <=> Homocarnosine. Homocarnosine + H2O <=> 4-Aminobutanoate + L-Histidine (R01992, EC 3.4.13.18). Catalysed by cytosolic nonspecific dipeptidase: DAPPUDRAFT_303911.
* D-Arginine <=> 5-Guanidino-2-oxopentanoate. D-Arginine + H2O + Oxygen <=> 5-Guanidino-2-oxopentanoate + Ammonia + Hydrogen peroxide (R02923, EC 1.4.3.3). Catalysed by D-amino-acid oxidase: DAPPUDRAFT_213708.
* L-Citrulline <=> L-Arginine. 2 L-Arginine + 4 Oxygen + 3 NADPH + 3 H+ <=> 2 Nitric oxide + 2 L-Citrulline + 3 NADP+ + 4 H2O (R00557, EC 1.14.13.39). Catalysed by nitric-oxide synthase, brain: DAPPUDRAFT_314346, DAPPUDRAFT_49977.
* Pyridoxal phosphate <=> Pyridoxamine phosphate. Pyridoxamine phosphate + H2O + Oxygen <=> Pyridoxal phosphate + Ammonia + Hydrogen peroxide (R00277, EC 1.4.3.5). Catalysed by pyridoxamine 5'-phosphate oxidase: DAPPUDRAFT_129869.
* Pyridoxamine phosphate <=> Pyridoxamine. ATP + Pyridoxamine <=> ADP + Pyridoxamine phosphate (R02493, EC 2.7.1.35). Catalysed by pyridoxine kinase: DAPPUDRAFT_198770.
* Pyridoxamine phosphate <=> Pyridoxamine. Pyridoxamine + Orthophosphate <=> Pyridoxamine phosphate + H2O (R02494, EC 3.1.3.74). Catalysed by pyridoxal phosphate phosphatase PHOSPHO2: DAPPUDRAFT_230482.
* Tryptamine <=> Indole-3-acetaldehyde. Tryptamine + H2O + Oxygen <=> Indole-3-acetaldehyde + Ammonia + Hydrogen peroxide (R02173, EC 1.4.3.4). Catalysed by monoamine oxidase: DAPPUDRAFT_300978.
* Androstenedione <=> 5alpha-Androstane-3,17-dione. 5alpha-Androstane-3,17-dione + NADP+ <=> Androstenedione + NADPH + H+ (R10242, EC 1.3.1.22). Catalysed by 3-oxo-5-alpha-steroid 4-dehydrogenase 3 / polyprenol reductase: DAPPUDRAFT_200780.
* Androsterone <=> Androsterone glucuronide. Androsterone + UDP-glucuronate <=> Androsterone glucuronide + UDP (R02478, EC 2.4.1.17). Catalysed by glucuronosyltransferase: DAPPUDRAFT_301113, DAPPUDRAFT_301114, DAPPUDRAFT_301445, DAPPUDRAFT_317313.
* Estrone <=> Estradiol-17beta. Estradiol-17beta + NAD+ <=> Estrone + NADH + H+ (R02352, EC 1.1.1.62). Catalysed by 17beta-estradiol 17-dehydrogenase / very-long-chain 3-oxoacyl-CoA reductase: DAPPUDRAFT_200149, DAPPUDRAFT_226844, DAPPUDRAFT_231480, DAPPUDRAFT_301034, DAPPUDRAFT_307355, DAPPUDRAFT_324516, DAPPUDRAFT_324518, DAPPUDRAFT_329392; 17beta-estradiol 17-dehydrogenase / 3alpha(17beta)-hydroxysteroid dehydrogenase (NAD+) / 3-oxoacyl-[acyl-carrier protein] reductase alpha subunit: DAPPUDRAFT_231057.
* Estriol <=> 16alpha-Hydroxyestrone. Estriol + NAD+ <=> 16alpha-Hydroxyestrone + NADH + H+ (R04681, EC 1.1.1.62). Catalysed by 17beta-estradiol 17-dehydrogenase / very-long-chain 3-oxoacyl-CoA reductase: DAPPUDRAFT_200149, DAPPUDRAFT_226844, DAPPUDRAFT_231480, DAPPUDRAFT_301034, DAPPUDRAFT_307355, DAPPUDRAFT_324516, DAPPUDRAFT_324518, DAPPUDRAFT_329392; 17beta-estradiol 17-dehydrogenase / 3alpha(17beta)-hydroxysteroid dehydrogenase (NAD+) / 3-oxoacyl-[acyl-carrier protein] reductase alpha subunit: DAPPUDRAFT_231057.
* Estriol <=> 16alpha-Hydroxyestrone. Estriol + NADP+ <=> 16alpha-Hydroxyestrone + NADPH + H+ (R04682, EC 1.1.1.62). Catalysed by 17beta-estradiol 17-dehydrogenase / very-long-chain 3-oxoacyl-CoA reductase: DAPPUDRAFT_200149, DAPPUDRAFT_226844, DAPPUDRAFT_231480, DAPPUDRAFT_301034, DAPPUDRAFT_307355, DAPPUDRAFT_324516, DAPPUDRAFT_324518, DAPPUDRAFT_329392; 17beta-estradiol 17-dehydrogenase / 3alpha(17beta)-hydroxysteroid dehydrogenase (NAD+) / 3-oxoacyl-[acyl-carrier protein] reductase alpha subunit: DAPPUDRAFT_231057.
* Estrone <=> Estradiol-17beta. Estradiol-17beta + NADP+ <=> Estrone + NADPH + H+ (R02353, EC 1.1.1.62). Catalysed by 17beta-estradiol 17-dehydrogenase / very-long-chain 3-oxoacyl-CoA reductase: DAPPUDRAFT_200149, DAPPUDRAFT_226844, DAPPUDRAFT_231480, DAPPUDRAFT_301034, DAPPUDRAFT_307355, DAPPUDRAFT_324516, DAPPUDRAFT_324518, DAPPUDRAFT_329392; 17beta-estradiol 17-dehydrogenase / 3alpha(17beta)-hydroxysteroid dehydrogenase (NAD+) / 3-oxoacyl-[acyl-carrier protein] reductase alpha subunit: DAPPUDRAFT_231057.
* Thymine <=> Thymidine. Thymidine + Orthophosphate <=> Thymine + 2-Deoxy-D-ribose 1-phosphate (R01570, EC 2.4.2.4). Catalysed by thymidine phosphorylase: DAPPUDRAFT_300152, DAPPUDRAFT_309953.
* Thymidine <=> dTMP. ATP + Thymidine <=> ADP + dTMP (R01567, EC 2.7.1.145, 2.7.1.21). Catalysed by thymidine kinase: DAPPUDRAFT_200671; deoxynucleoside kinase: DAPPUDRAFT_305834, DAPPUDRAFT_99663.
* dTMP <=> dTDP. dTDP + H2O <=> dTMP + Orthophosphate (R02092, EC 3.6.1.5). Catalysed by apyrase: DAPPUDRAFT_57727.
* dTDP <=> dTTP. dTTP + H2O <=> dTDP + Orthophosphate (R02095, EC 3.6.1.5). Catalysed by apyrase: DAPPUDRAFT_57727.
* dTTP <=> dTMP. dTTP + H2O <=> dTMP + Diphosphate (R11323, EC 3.6.1.9). Catalysed by ectonucleotide pyrophosphatase/phosphodiesterase family member 1/3: DAPPUDRAFT_268179, DAPPUDRAFT_300064.
* Thymidine <=> dTMP. dTMP + H2O <=> Thymidine + Orthophosphate (R01569, EC 3.1.3.5, 3.1.3.89). Catalysed by 5'-nucleotidase: DAPPUDRAFT_216771, DAPPUDRAFT_303304, DAPPUDRAFT_304700; 5'-deoxynucleotidase: DAPPUDRAFT_307447; 5'-nucleotidase: DAPPUDRAFT_221707, DAPPUDRAFT_311578, DAPPUDRAFT_42388.
* Biotin <=> Biotinyl-5'-AMP. ATP + Biotin <=> Diphosphate + Biotinyl-5'-AMP (R01074, EC 6.3.4.10, 6.3.4.11, 6.3.4.15, 6.3.4.9). Catalysed by biotin---protein ligase: DAPPUDRAFT_309177.
* Biotinyl-5'-AMP <=> Holo-[carboxylase]. Biotinyl-5'-AMP + Apo-[carboxylase] <=> AMP + Holo-[carboxylase] (R05145, EC 6.3.4.10, 6.3.4.11, 6.3.4.15, 6.3.4.9). Catalysed by biotin---protein ligase: DAPPUDRAFT_309177.
* HCO3- <=> CO2. HCO3- + H+ <=> CO2 + H2O (R10092, EC 4.2.1.1). Catalysed by carbonic anhydrase: CAA6D (DAPPUDRAFT_442467), CAA6B (DAPPUDRAFT_442471), CAA6C (DAPPUDRAFT_442472), CAA6E (DAPPUDRAFT_442475), CAA5 (DAPPUDRAFT_442477), CAA6H (DAPPUDRAFT_442478), CAA7F (DAPPUDRAFT_442479), CAA7A (DAPPUDRAFT_442480), CAA7B (DAPPUDRAFT_442481), CAA7C (DAPPUDRAFT_442482), CAA7D (DAPPUDRAFT_442483), CAA7E (DAPPUDRAFT_442484), CAA7H (DAPPUDRAFT_442485), CAA7I (DAPPUDRAFT_442486), CAA7J (DAPPUDRAFT_442487), CAA7K (DAPPUDRAFT_442488), CAA7N (DAPPUDRAFT_442490), CAA7M (DAPPUDRAFT_442491), CAA7O (DAPPUDRAFT_442492), CAA7P (DAPPUDRAFT_442493), CAA7Q (DAPPUDRAFT_442495), CAA2 (DAPPUDRAFT_442497), CAA1 (DAPPUDRAFT_442498), CAA6A (DAPPUDRAFT_442779); carbonic anhydrase: CAB (DAPPUDRAFT_347880).
* Starch <=> Dextrin. Starch <=> Dextrin + Maltose (R02112, EC 3.2.1.1). Catalysed by alpha-amylase: DAPPUDRAFT_199162, AMY2 (DAPPUDRAFT_249955), DAPPUDRAFT_300611, DAPPUDRAFT_300612, AMY (DAPPUDRAFT_347603), DAPPUDRAFT_64687, DAPPUDRAFT_68162.
* Maltodextrin <=> Maltose. Maltodextrin + H2O <=> Maltose (R11262, EC 3.2.1.1). Catalysed by alpha-amylase: DAPPUDRAFT_199162, AMY2, DAPPUDRAFT_300611, DAPPUDRAFT_300612, AMY, DAPPUDRAFT_64687, DAPPUDRAFT_68162.
* Maltose <=> D-Glucose. Maltose + H2O <=> 2 D-Glucose (R00028, EC 3.2.1.20). Catalysed by alpha-glucosidase: DAPPUDRAFT_314822; lysosomal alpha-glucosidase: DAPPUDRAFT_318471, DAPPUDRAFT_325909.
* S-Adenosyl-L-homocysteine <=> S-Adenosyl-L-methionine. S-Adenosyl-L-methionine + Glycine <=> S-Adenosyl-L-homocysteine + Sarcosine (R00367, EC 2.1.1.20). Catalysed by glycine N-methyltransferase: DAPPUDRAFT_230833.

Name of this pathway: Metabolic pathways - Daphnia pulex (common water flea)
KEGG pathway dpx01100
